One subsystem of PlantCoreMetabolism v1.3.0 (Toepfer-Lab/cobramod), a genome-scale metabolic model of an organism or community that the file does not name: 5 reactions.

- ACETYL-GLU + 0.1 H+ + 0.9 ATP + 0.1 aATP => 0.2 aADP + N-ACETYL-GLUTAMYL-P + 0.8 ADP in the plastid. ACETYLGLUTKIN-RXN:Acetylglutamate kinase (EC 2.7.2.8), no gene assigned.
- H+ + N-ACETYL-GLUTAMYL-P + NADPH => NADP + Pi + CPD-469 in the plastid. N-ACETYLGLUTPREDUCT-RXN:N-acetyl-γ-glutamyl-phosphate reductase (EC 1.2.1.38), no gene assigned.
- L-Glutamate + CPD-469 => N-ALPHA-ACETYLORNITHINE + 2-KETOGLUTARATE in the plastid. ACETYLORNTRANSAM-RXN:Acetylornithine aminotransferase (EC 2.6.1.11), no gene assigned.
- L-ASPARTATE + 0.9 ATP + L-CITRULLINE + 0.1 aATP => 0.55 PPi + 0.45 bPPI + 1.55 H+ + AMP + L-ARGININO-SUCCINATE in the plastid. ARGSUCCINSYN-RXN:argininosuccinate synthetase (EC 6.3.4.5), no gene assigned.
- L-ARGININO-SUCCINATE => 0.07 ARG + 0.93 L-Arginine + 0.07 H+ + Fumarate in the plastid. ARGSUCCINLYA-RXN:Argininosuccinate lyase (EC 4.3.2.1), no gene assigned.

Subsystem: argininebiosynthesisIII